A KEGG organism pathway
Organism: Halomonas sp. M1 (Prokaryotes > Bacteria > other Gammaproteobacteria > Halomonas)
The steps and any description are KEGG's general ones. This genome's genes are matched to them by orthology.
Only part of this genome's gene assignments is listed here.

## Genes
metH (P8S55_02040): 5-methyltetrahydrofolate--homocysteine methyltransferase [K00548; EC 2.1.1.13]
glyA (P8S55_16605): glycine hydroxymethyltransferase [K00600; EC 2.1.2.1]

The pathway described above: Folate transport and metabolism - Halomonas sp. M1
KEGG pathway hamz04981
Class: Organismal Systems > Digestive system
